Synechocystis sp. PCC 6803 (matthiaskoenig/cy3sbml): Fatty acid biosynthesis
Organism: Synechocystis sp. PCC 6803
102 reactions and 15 genes.

1. 3-hydroxyacyl-[acyl-carrier-protein] dehydratase (n-C10:0), EC 2.3.1.-, 2.3.1.85, 2.3.1.86, 4.2.1.58, 4.2.1.59, 4.2.1.60, 4.2.1.61
   (R)-3-Hydroxydecanoyl-[acyl-carrier protein] -> H2O + Trans-Dec-2-enoyl-[acyl-carrier protein]  (cytosol)
   Genes: fabZ

2. Enoyl-[acyl-carrier-protein] reductase (NADPH) (n-C10:0), EC 2.3.1.86
   H+ + Nicotinamide adenine dinucleotide phosphate - reduced + Trans-Dec-2-enoyl-[acyl-carrier protein] -> Decanoyl-ACP (n-C10:0ACP) + Nicotinamide adenine dinucleotide phosphate  (cytosol)
   Genes: envM

3. 3-oxoacyl-[acyl-carrier-protein] synthase (n-C12:0), EC 2.3.1.86
   Decanoyl-ACP (n-C10:0ACP) + H+ + Malonyl-[acyl-carrier protein] -> 3-Oxododecanoyl-[acyl-carrier protein] + Acyl carrier protein + CO2  (cytosol)
   Genes: fabF or fabF

4. 3-oxoacyl-[acyl-carrier-protein] reductase (n-C12:0), EC 1.1.1.100, 2.3.1.-, 2.3.1.85, 2.3.1.86
   3-Oxododecanoyl-[acyl-carrier protein] + H+ + Nicotinamide adenine dinucleotide phosphate - reduced <-> (R)-3-Hydroxydodecanoyl-[acyl-carrier protein] + Nicotinamide adenine dinucleotide phosphate  (cytosol)
   Genes: fabG

5. 3-hydroxyacyl-[acyl-carrier-protein] dehydratase (n-C12:0), EC 2.3.1.-, 2.3.1.85, 2.3.1.86, 4.2.1.58, 4.2.1.59, 4.2.1.60, 4.2.1.61
   (R)-3-Hydroxydodecanoyl-[acyl-carrier protein] -> H2O + Trans-Dodec-2-enoyl-[acyl-carrier protein]  (cytosol)
   Genes: fabZ

6. Enoyl-[acyl-carrier-protein] reductase (NADPH) (n-C12:0), EC 2.3.1.86
   H+ + Nicotinamide adenine dinucleotide phosphate - reduced + Trans-Dodec-2-enoyl-[acyl-carrier protein] -> Dodecanoyl-ACP (n-C12:0ACP) + Nicotinamide adenine dinucleotide phosphate  (cytosol)
   Genes: envM

7. 3-oxoacyl-[acyl-carrier-protein] synthase (n-C14:0), EC 2.3.1.86
   Dodecanoyl-ACP (n-C12:0ACP) + H+ + Malonyl-[acyl-carrier protein] -> 3-Oxotetradecanoyl-[acyl-carrier protein] + Acyl carrier protein + CO2  (cytosol)
   Genes: fabF or fabF

8. 3-oxoacyl-[acyl-carrier-protein] reductase (n-C14:0), EC 1.1.1.100, 2.3.1.-, 2.3.1.85, 2.3.1.86
   3-Oxotetradecanoyl-[acyl-carrier protein] + H+ + Nicotinamide adenine dinucleotide phosphate - reduced -> (R)-3-Hydroxytetradecanoyl-[acyl-carrier protein] + Nicotinamide adenine dinucleotide phosphate  (cytosol)
   Genes: fabG

9. 3-hydroxyacyl-[acyl-carrier-protein] dehydratase (n-C14:0), EC 2.3.1.-, 2.3.1.85, 2.3.1.86, 4.2.1.59, 4.2.1.61
   (R)-3-Hydroxytetradecanoyl-[acyl-carrier protein] -> H2O + Trans-Tetradec-2-enoyl-[acyl-carrier protein]  (cytosol)
   Genes: fabZ

10. Enoyl-[acyl-carrier-protein] reductase (NADPH) (n-C14:0), EC 2.3.1.86
   H+ + Nicotinamide adenine dinucleotide phosphate - reduced + Trans-Tetradec-2-enoyl-[acyl-carrier protein] -> Myristoyl-ACP (n-C14:0ACP) + Nicotinamide adenine dinucleotide phosphate  (cytosol)
   Genes: envM

11. 3-oxoacyl-[acyl-carrier-protein] synthase (n-C16:0), EC 2.3.1.86
   H+ + Malonyl-[acyl-carrier protein] + Myristoyl-ACP (n-C14:0ACP) -> 3-Oxohexadecanoyl-[acyl-carrier protein] + Acyl carrier protein + CO2  (cytosol)
   Genes: fabF or fabF

12. 3-oxoacyl-[acyl-carrier-protein] reductase (n-C16:0), EC 1.1.1.100, 2.3.1.-, 2.3.1.85, 2.3.1.86
   3-Oxohexadecanoyl-[acyl-carrier protein] + H+ + Nicotinamide adenine dinucleotide phosphate - reduced <-> R-3-hydroxypalmitoyl-[acyl-carrier protein] + Nicotinamide adenine dinucleotide phosphate  (cytosol)
   Genes: fabG

13. 3-hydroxyacyl-[acyl-carrier-protein] dehydratase (n-C16:0), EC 2.3.1.-, 2.3.1.85, 2.3.1.86, 4.2.1.59, 4.2.1.61
   R-3-hydroxypalmitoyl-[acyl-carrier protein] -> H2O + Trans-Hexadec-2-enoyl-[acyl-carrier protein]  (cytosol)
   Genes: fabZ

14. Enoyl-[acyl-carrier-protein] reductase (NADPH) (n-C16:0), EC 1.3.1.10
   H+ + Nicotinamide adenine dinucleotide phosphate - reduced + Trans-Hexadec-2-enoyl-[acyl-carrier protein] -> Nicotinamide adenine dinucleotide phosphate + Palmitoyl-ACP (n-C16:0ACP)  (cytosol)
   Genes: envM

15. 3-oxoacyl-[acyl-carrier-protein] synthase (n-C18:0), EC 2.3.1.41
   H+ + Malonyl-[acyl-carrier protein] + Palmitoyl-ACP (n-C16:0ACP) -> 3-Oxooctadecanoyl-[acyl-carrier protein] + Acyl carrier protein + CO2  (cytosol)
   Genes: fabF or fabF

16. 3-oxoacyl-[acyl-carrier-protein] reductase (n-C18:0), EC 1.1.1.100
   3-Oxooctadecanoyl-[acyl-carrier protein] + H+ + Nicotinamide adenine dinucleotide phosphate - reduced -> (R)-3-Hydroxyoctadecanoyl-[acyl-carrier protein] + Nicotinamide adenine dinucleotide phosphate  (cytosol)
   Genes: fabG

17. 3-hydroxyacyl-[acyl-carrier-protein] dehydratase (n-C18:0), EC 2.3.1.-, 4.2.1.-, 4.2.1.61
   (R)-3-Hydroxyoctadecanoyl-[acyl-carrier protein] -> H2O + Trans-octadec-2-enoyl-[acyl-carrier protein]  (cytosol)
   Genes: fabZ

18. Enoyl-[acyl-carrier-protein] reductase (NADPH) (n-C18:0), EC 1.3.1.10
   H+ + Nicotinamide adenine dinucleotide phosphate - reduced + Trans-octadec-2-enoyl-[acyl-carrier protein] -> Nicotinamide adenine dinucleotide phosphate + Octadecanoyl-ACP (n-C18:0ACP)  (cytosol)
   Genes: envM

19. 1-octadecanoyl-sn-glycerol 3-phosphate O-acyltransferase (n-C18:0), EC 2.3.1.51
   1-octadecanoyl-sn-glycerol 3-phosphate + Octadecanoyl-ACP (n-C18:0ACP) -> Acyl carrier protein + 1,2-dioctadecanoyl-sn-glycerol 3-phosphate  (cytosol)
   Genes: sll1848

20. Acetyl-CoA ACP transacylase, EC 2.3.1.-, 2.3.1.179, 2.3.1.180, 2.3.1.38, 2.3.1.41, 2.3.1.85, 2.3.1.86
   Acyl carrier protein + Acetyl-CoA <-> Acetyl-ACP + Coenzyme A  (cytosol)
   Genes: fabF

21. Beta-ketoacyl-ACP synthase, EC 2.3.1.-, 2.3.1.179, 2.3.1.180, 2.3.1.41, 2.3.1.85, 2.3.1.86
   Acetyl-ACP + H+ + Malonyl-[acyl-carrier protein] -> Acyl carrier protein + Acetoacetyl-ACP + CO2  (cytosol)
   Genes: fabH

22. Malonyl-CoA-ACP transacylase, EC 2.3.1.-, 2.3.1.0, 2.3.1.39, 2.3.1.85, 2.3.1.86
   Acyl carrier protein + Malonyl CoA <-> Coenzyme A + Malonyl-[acyl-carrier protein]  (cytosol)
   Genes: fabD

23. 3-oxoacyl-[acyl-carrier-protein] synthase (n-C10:0), EC 2.3.1.86
   H+ + Malonyl-[acyl-carrier protein] + Octanoyl-ACP (n-C8:0ACP) -> 3-Oxodecanoyl-[acyl-carrier protein] + Acyl carrier protein + CO2  (cytosol)
   Genes: fabF or fabF

24. 3-oxoacyl-[acyl-carrier-protein] reductase (n-C10:0), EC 1.1.1.100, 2.3.1.-, 2.3.1.85, 2.3.1.86
   3-Oxodecanoyl-[acyl-carrier protein] + H+ + Nicotinamide adenine dinucleotide phosphate - reduced <-> (R)-3-Hydroxydecanoyl-[acyl-carrier protein] + Nicotinamide adenine dinucleotide phosphate  (cytosol)
   Genes: fabG

25. 3-oxoacyl-[acyl-carrier-protein] synthase (n-C12:1), EC 2.3.1.41
   Cis-dec-3-enoyl-[acyl-carrier protein] (n-C10:1) + H+ + Malonyl-[acyl-carrier protein] -> 3-oxo-cis-dodec-5-enoyl-[acyl-carrier protein] + Acyl carrier protein + CO2  (cytosol)
   Genes: fabF or fabF

26. 3-oxoacyl-[acyl-carrier-protein] reductase (n-C12:1), EC 1.1.1.100
   3-oxo-cis-dodec-5-enoyl-[acyl-carrier protein] + H+ + Nicotinamide adenine dinucleotide phosphate - reduced -> (R)-3-hydroxy-cis-dodec-5-enoyl-[acyl-carrier protein] + Nicotinamide adenine dinucleotide phosphate  (cytosol)
   Genes: fabG

27. 3-hydroxyacyl-[acyl-carrier-protein] dehydratase (n-C12:1), EC 4.2.1.61
   (R)-3-hydroxy-cis-dodec-5-enoyl-[acyl-carrier protein] -> H2O + Trans-3-cis-5-dodecenoyl-[acyl-carrier protein]  (cytosol)
   Genes: fabZ

28. Enoyl-[acyl-carrier-protein] reductase (NADPH) (n-C12:1), EC 1.3.1.10
   H+ + Nicotinamide adenine dinucleotide phosphate - reduced + Trans-3-cis-5-dodecenoyl-[acyl-carrier protein] -> Cis-dodec-5-enoyl-[acyl-carrier protein] (n-C12:1) + Nicotinamide adenine dinucleotide phosphate  (cytosol)
   Genes: envM

29. 3-oxoacyl-[acyl-carrier-protein] synthase (n-C14:1), EC 2.3.1.41
   Cis-dodec-5-enoyl-[acyl-carrier protein] (n-C12:1) + H+ + Malonyl-[acyl-carrier protein] -> 3-oxo-cis-myristol-7-eoyl-[acyl-carrier protein] + Acyl carrier protein + CO2  (cytosol)
   Genes: fabF or fabF

30. 3-oxoacyl-[acyl-carrier-protein] reductase (n-C14:1), EC 1.1.1.100
   3-oxo-cis-myristol-7-eoyl-[acyl-carrier protein] + H+ + Nicotinamide adenine dinucleotide phosphate - reduced -> (R)-3-hydroxy-cis-myristol-7-eoyl-[acyl-carrier protein] + Nicotinamide adenine dinucleotide phosphate  (cytosol)
   Genes: fabG

31. 3-hydroxyacyl-[acyl-carrier-protein] dehydratase (n-C14:1), EC 4.2.1.61
   (R)-3-hydroxy-cis-myristol-7-eoyl-[acyl-carrier protein] -> H2O + Trans-3-cis-7-myristoleoyl-[acyl-carrier protein]  (cytosol)
   Genes: fabZ

32. Enoyl-[acyl-carrier-protein] reductase (NADPH) (n-C14:1), EC 1.3.1.10
   H+ + Nicotinamide adenine dinucleotide phosphate - reduced + Trans-3-cis-7-myristoleoyl-[acyl-carrier protein] -> Nicotinamide adenine dinucleotide phosphate + Cis-tetradec-7-enoyl-[acyl-carrier protein] (n-C14:1)  (cytosol)
   Genes: envM

33. 3-oxoacyl-[acyl-carrier-protein] synthase (n-C16:1), EC 2.3.1.41
   H+ + Malonyl-[acyl-carrier protein] + Cis-tetradec-7-enoyl-[acyl-carrier protein] (n-C14:1) -> 3-oxo-cis-palm-9-eoyl-[acyl-carrier protein] + Acyl carrier protein + CO2  (cytosol)
   Genes: fabF or fabF

34. 3-oxoacyl-[acyl-carrier-protein] reductase (n-C16:1), EC 1.1.1.100
   3-oxo-cis-palm-9-eoyl-[acyl-carrier protein] + H+ + Nicotinamide adenine dinucleotide phosphate - reduced -> (R)-3-hydroxy-cis-palm-9-eoyl-[acyl-carrier protein] + Nicotinamide adenine dinucleotide phosphate  (cytosol)
   Genes: fabG

35. 3-hydroxyacyl-[acyl-carrier-protein] dehydratase (n-C16:1), EC 4.2.1.61
   (R)-3-hydroxy-cis-palm-9-eoyl-[acyl-carrier protein] -> H2O + Trans-3-cis-9-palmitoleoyl-[acyl-carrier protein]  (cytosol)
   Genes: fabZ

36. Enoyl-[acyl-carrier-protein] reductase (NADPH) (n-C16:1), EC 1.3.1.10
   H+ + Nicotinamide adenine dinucleotide phosphate - reduced + Trans-3-cis-9-palmitoleoyl-[acyl-carrier protein] -> Cis-hexadec-9-enoyl-[acyl-carrier protein] (n-C16:1) + Nicotinamide adenine dinucleotide phosphate  (cytosol)
   Genes: envM

37. 3-oxoacyl-[acyl-carrier-protein] synthase (n-C18:1), EC 2.3.1.179
   H+ + Cis-hexadec-9-enoyl-[acyl-carrier protein] (n-C16:1) + Malonyl-[acyl-carrier protein] -> 3-oxo-cis-vacc-11-enoyl-[acyl-carrier protein] + Acyl carrier protein + CO2  (cytosol)
   Genes: fabF or fabF

38. 3-oxoacyl-[acyl-carrier-protein] reductase (n-C18:1), EC 1.1.1.100
   3-oxo-cis-vacc-11-enoyl-[acyl-carrier protein] + H+ + Nicotinamide adenine dinucleotide phosphate - reduced -> (R)-3-hydroxy-cis-vacc-11-enoyl-[acyl-carrier protein] + Nicotinamide adenine dinucleotide phosphate  (cytosol)
   Genes: fabG

39. 3-hydroxyacyl-[acyl-carrier-protein] dehydratase (n-C18:1), EC 4.2.1.61
   (R)-3-hydroxy-cis-vacc-11-enoyl-[acyl-carrier protein] -> H2O + Trans-3-cis-11-vacceoyl-[acyl-carrier protein]  (cytosol)
   Genes: fabZ

40. Enoyl-[acyl-carrier-protein] reductase (NADPH) (n-C18:1), EC 1.3.1.10
   H+ + Nicotinamide adenine dinucleotide phosphate - reduced + Trans-3-cis-11-vacceoyl-[acyl-carrier protein] -> Nicotinamide adenine dinucleotide phosphate + Cis-octadec-11-enoyl-[acyl-carrier protein] (n-C18:1)  (cytosol)
   Genes: envM

41. 1-octadec-7-enoyl-sn-glycerol 3-phosphate O-acyltransferase (n-C18:1), EC 2.3.1.51
   1-octadec-11-enoyl-sn-glycerol 3-phosphate + Cis-octadec-11-enoyl-[acyl-carrier protein] (n-C18:1) -> Acyl carrier protein + 1,2-dioctadec-11-enoyl-sn-glycerol 3-phosphate  (cytosol)
   Genes: sll1848

42. CDP-diacylglycerol synthetase (n-C18:1), EC 2.7.7.41
   CTP + H+ + 1,2-dioctadec-11-enoyl-sn-glycerol 3-phosphate -> CDP-1,2-dioctadec-11-enoylglycerol + Diphosphate  (cytosol)
   Genes: cdsA

43. Phosphatidylglycerol synthase (n-C18:1), EC 2.7.8.5
   CDP-1,2-dioctadec-11-enoylglycerol + Glycerol 3-phosphate -> CMP + H+ + Phosphatidylglycerophosphate (dioctadec-11-enoyl, n-C18:1)  (cytosol)
   Genes: pgsA

44. Phosphatidylglycerol phosphate phosphatase (n-C18:1), EC 3.1.3.27
   H2O + Phosphatidylglycerophosphate (dioctadec-11-enoyl, n-C18:1) -> Phosphatidylglycerol (dioctadec-11-enoyl, n-C18:1) + Phosphate  (cytosol)

45. Glycerol-3-phosphate acyltransferase (C18:1), EC 2.3.1.15
   Glycerol 3-phosphate + Cis-octadec-11-enoyl-[acyl-carrier protein] (n-C18:1) -> 1-octadec-11-enoyl-sn-glycerol 3-phosphate + Acyl carrier protein  (cytosol)
   Genes: sll1510 or sll1973

46. 1-hexadec-7-enoyl-sn-glycerol 3-phosphate O-acyltransferase (n-C16:1), EC 2.3.1.51
   1-hexadec-9-enoyl-sn-glycerol 3-phosphate + Cis-hexadec-9-enoyl-[acyl-carrier protein] (n-C16:1) -> Acyl carrier protein + 1,2-dihexadec-9-enoyl-sn-glycerol 3-phosphate  (cytosol)
   Genes: sll1848

47. CDP-diacylglycerol synthetase (n-C16:1), EC 2.7.7.41
   CTP + H+ + 1,2-dihexadec-9-enoyl-sn-glycerol 3-phosphate -> CDP-1,2-dihexadec-9-enoylglycerol + Diphosphate  (cytosol)
   Genes: cdsA

48. Phosphatidylglycerol synthase (n-C16:1), EC 2.7.8.5
   CDP-1,2-dihexadec-9-enoylglycerol + Glycerol 3-phosphate -> CMP + H+ + Phosphatidylglycerophosphate (dihexadec-9-enoyl, n-C16:1)  (cytosol)
   Genes: pgsA

49. Phosphatidylglycerol phosphate phosphatase (n-C16:1), EC 3.1.3.27
   H2O + Phosphatidylglycerophosphate (dihexadec-9-enoyl, n-C16:1) -> Phosphatidylglycerol (dihexadec-9-enoyl, n-C16:1) + Phosphate  (cytosol)

50. Glycerol-3-phosphate acyltransferase (C16:1), EC 2.3.1.15
   Glycerol 3-phosphate + Cis-hexadec-9-enoyl-[acyl-carrier protein] (n-C16:1) -> 1-hexadec-9-enoyl-sn-glycerol 3-phosphate + Acyl carrier protein  (cytosol)
   Genes: sll1510 or sll1973

51. 3-oxoacyl-[acyl-carrier-protein] synthase (n-C6:0), EC 2.3.1.86
   Butyryl-ACP (n-C4:0ACP) + H+ + Malonyl-[acyl-carrier protein] -> 3-Oxohexanoyl-[acyl-carrier protein] + Acyl carrier protein + CO2  (cytosol)
   Genes: fabF or fabF

52. 3-oxoacyl-[acyl-carrier-protein] reductase (n-C6:0), EC 1.1.1.100, 2.3.1.-, 2.3.1.85, 2.3.1.86
   3-Oxohexanoyl-[acyl-carrier protein] + H+ + Nicotinamide adenine dinucleotide phosphate - reduced <-> (R)-3-Hydroxyhexanoyl-[acyl-carrier protein] + Nicotinamide adenine dinucleotide phosphate  (cytosol)
   Genes: fabG

53. 3-hydroxyacyl-[acyl-carrier-protein] dehydratase (n-C6:0), EC 2.3.1.-, 2.3.1.85, 2.3.1.86, 4.2.1.58, 4.2.1.59
   (R)-3-Hydroxyhexanoyl-[acyl-carrier protein] -> H2O + Trans-Hex-2-enoyl-[acyl-carrier protein]  (cytosol)
   Genes: fabZ

54. Enoyl-[acyl-carrier-protein] reductase (NADPH) (n-C6:0), EC 2.3.1.86
   H+ + Nicotinamide adenine dinucleotide phosphate - reduced + Trans-Hex-2-enoyl-[acyl-carrier protein] -> Hexanoyl-ACP (n-C6:0ACP) + Nicotinamide adenine dinucleotide phosphate  (cytosol)
   Genes: envM

55. 3-oxoacyl-[acyl-carrier-protein] synthase (n-C8:0), EC 2.3.1.86
   H+ + Hexanoyl-ACP (n-C6:0ACP) + Malonyl-[acyl-carrier protein] -> 3-Oxooctanoyl-[acyl-carrier protein] + Acyl carrier protein + CO2  (cytosol)
   Genes: fabF or fabF

56. 3-oxoacyl-[acyl-carrier-protein] reductase (n-C8:0), EC 1.1.1.100, 2.3.1.-, 2.3.1.85, 2.3.1.86
   3-Oxooctanoyl-[acyl-carrier protein] + H+ + Nicotinamide adenine dinucleotide phosphate - reduced <-> (R)-3-Hydroxyoctanoyl-[acyl-carrier protein] + Nicotinamide adenine dinucleotide phosphate  (cytosol)
   Genes: fabG

57. 3-hydroxyacyl-[acyl-carrier-protein] dehydratase (n-C8:0), EC 2.3.1.-, 2.3.1.85, 2.3.1.86, 4.2.1.58, 4.2.1.59, 4.2.1.61
   (R)-3-Hydroxyoctanoyl-[acyl-carrier protein] -> H2O + Trans-Oct-2-enoyl-[acyl-carrier protein]  (cytosol)
   Genes: fabZ

58. Enoyl-[acyl-carrier-protein] reductase (NADPH) (n-C8:0), EC 2.3.1.86
   H+ + Nicotinamide adenine dinucleotide phosphate - reduced + Trans-Oct-2-enoyl-[acyl-carrier protein] -> Nicotinamide adenine dinucleotide phosphate + Octanoyl-ACP (n-C8:0ACP)  (cytosol)
   Genes: envM

59. Beta-ketoacyl-ACP synthase (2), EC 2.3.1.180
   Acetyl-CoA + H+ + Malonyl-[acyl-carrier protein] -> Acetoacetyl-ACP + CO2 + Coenzyme A  (cytosol)
   Genes: fabF or fabF

60. 3-oxoacyl-[acyl-carrier-protein] reductase (n-C4:0), EC 1.1.1.100
   Acetoacetyl-ACP + H+ + Nicotinamide adenine dinucleotide phosphate - reduced <-> (3R)-3-Hydroxyacyl-[acyl-carrier protein] + Nicotinamide adenine dinucleotide phosphate  (cytosol)
   Genes: fabG

61. 3-hydroxyacyl-[acyl-carrier-protein] dehydratase (n-C4:0), EC 4.2.1.58
   (3R)-3-Hydroxyacyl-[acyl-carrier protein] -> But-2-enoyl-[acyl-carrier protein] + H2O  (cytosol)
   Genes: fabZ

62. Enoyl-[acyl-carrier-protein] reductase (NADPH) (n-C4:0), EC 2.3.1.86
   But-2-enoyl-[acyl-carrier protein] + H+ + Nicotinamide adenine dinucleotide phosphate - reduced -> Butyryl-ACP (n-C4:0ACP) + Nicotinamide adenine dinucleotide phosphate  (cytosol)
   Genes: envM

63. CDP-diacylglycerol synthetase (n-C18:0), EC 2.7.7.41
   CTP + H+ + 1,2-dioctadecanoyl-sn-glycerol 3-phosphate -> CDP-1,2-dioctadecanoylglycerol + Diphosphate  (cytosol)
   Genes: cdsA

64. Phosphatidylglycerol synthase (n-C18:0), EC 2.7.8.5
   CDP-1,2-dioctadecanoylglycerol + Glycerol 3-phosphate -> CMP + H+ + Phosphatidylglycerophosphate (dioctadecanoyl, n-C18:0)  (cytosol)
   Genes: pgsA

65. Phosphatidylglycerol phosphate phosphatase (n-C18:0), EC 3.1.3.27
   H2O + Phosphatidylglycerophosphate (dioctadecanoyl, n-C18:0) -> Phosphatidylglycerol (dioctadecanoyl, n-C18:0) + Phosphate  (cytosol)

66. Stearoyl-CoA desaturase (delta-9 desaturase)
   2 Reduced ferredoxin + 2 H+ + O2 + Octadecanoyl-ACP (n-C18:0ACP) -> 2 Oxidized ferredoxin + 2 H2O + Cis-octadec-9-enoyl-[acyl-carrier protein] (n-C18 1)  (cytosol)
   Genes: desC_des9_

67. 1-octadec-enoyl-sn-glycerol 3-phosphate O-acyltransferase (n-C18 1)
   1-octadec-9-enoyl-sn-glycerol 3-phosphate + Cis-octadec-9-enoyl-[acyl-carrier protein] (n-C18 1) -> Acyl carrier protein + 1,2-dioctadec-9-enoyl-sn-glycerol 3-phosphate  (cytosol)
   Genes: sll1848

68. CDP-diacylglycerol synthetase (n-C18 1)
   CTP + H+ + 1,2-dioctadec-9-enoyl-sn-glycerol 3-phosphate -> CDP-1,2-dioctadec-9-enoylglycerol + Diphosphate  (cytosol)
   Genes: cdsA

69. Phosphatidylglycerol synthase (n-C18 1)
   CDP-1,2-dioctadec-9-enoylglycerol + Glycerol 3-phosphate -> CMP + H+ + Phosphatidylglycerophosphate (dioctadec-9-enoyl, n-C18 1)  (cytosol)
   Genes: pgsA

70. Phosphatidylglycerol phosphate phosphatase (n-C18 1)
   H2O + Phosphatidylglycerophosphate (dioctadec-9-enoyl, n-C18 1) -> Phosphatidylglycerol (dioctadec-9-enoyl, n-C18 1) + Phosphate  (cytosol)

71. Stearoyl-CoA desaturase (delta-12 desaturase)
   2 Reduced ferredoxin + 2 H+ + O2 + Cis-octadec-9-enoyl-[acyl-carrier protein] (n-C18 1) -> 2 Oxidized ferredoxin + 2 H2O + Linoleoyl-ACP (n-C18 2ACP)  (cytosol)
   Genes: desA

72. 1-octadec-enoyl-sn-glycerol 3-phosphate O-acyltransferase (n-C18 2)
   1-octadec-9-12-dienoyl-sn-glycerol 3-phosphate + Linoleoyl-ACP (n-C18 2ACP) -> Acyl carrier protein + 1,2-dioctadec-9-12-dienoyl-sn-glycerol 3-phosphate  (cytosol)
   Genes: sll1848

73. CDP-diacylglycerol synthetase (n-C18 2)
   CTP + H+ + 1,2-dioctadec-9-12-dienoyl-sn-glycerol 3-phosphate -> CDP-1,2-dioctadec-9-12-dienoylglycerol + Diphosphate  (cytosol)
   Genes: cdsA

74. Phosphatidylglycerol synthase (n-C18 2)
   CDP-1,2-dioctadec-9-12-dienoylglycerol + Glycerol 3-phosphate -> CMP + H+ + Phosphatidylglycerophosphate (dioctadec-9-12-dienoyl, n-C18 2)  (cytosol)
   Genes: pgsA

75. Phosphatidylglycerol phosphate phosphatase (n-C18 2)
   H2O + Phosphatidylglycerophosphate (dioctadec-9-12-dienoyl, n-C18 2) -> Phosphatidylglycerol (dioctadec-9-12-dienoyl, n-C18 2) + Phosphate  (cytosol)

76. Stearoyl-CoA desaturase (delta-15 desaturase)
   2 Reduced ferredoxin + 2 H+ + O2 + Linoleoyl-ACP (n-C18 2ACP) -> 2 Oxidized ferredoxin + 2 H2O + A-lineloyl-ACP (n-C18 3ACP)  (cytosol)
   Genes: desB

77. 1-octadec-enoyl-sn-glycerol 3-phosphate O-acyltransferase (n-C18 3)
   1-octadec-9-12-15-trienoyl-sn-glycerol 3-phosphate + A-lineloyl-ACP (n-C18 3ACP) -> Acyl carrier protein + 1,2-dioctadec-9-12-15-trienoyl-sn-glycerol 3-phosphate  (cytosol)
   Genes: sll1848

78. CDP-diacylglycerol synthetase (n-C18 3)
   CTP + H+ + 1,2-dioctadec-9-12-15-trienoyl-sn-glycerol 3-phosphate -> CDP-1,2-dioctadec-9-12-15-trienoylglycerol + Diphosphate  (cytosol)
   Genes: cdsA

79. Phosphatidylglycerol synthase (n-C18 3)
   CDP-1,2-dioctadec-9-12-15-trienoylglycerol + Glycerol 3-phosphate -> CMP + H+ + Phosphatidylglycerophosphate (dioctadec-9-12-15-trienoyl, n-C18 3)  (cytosol)
   Genes: pgsA

80. Phosphatidylglycerol phosphate phosphatase (n-C18 3)
   H2O + Phosphatidylglycerophosphate (dioctadec-9-12-15-trienoyl, n-C18 3) -> Phosphatidylglycerol (dioctadec-9-12-15-trienoyl, n-C18 3) + Phosphate  (cytosol)

81. Stearoyl-CoA desaturase (delta-6 desaturase)
   2 Reduced ferredoxin + 2 H+ + O2 + A-lineloyl-ACP (n-C18 3ACP) -> 2 Oxidized ferredoxin + 2 H2O + OctadecatetraenoilACP  (cytosol)
   Genes: desD_des6_

82. 1-octadec-enoyl-sn-glycerol 3-phosphate O-acyltransferase (n-C18 4)
   1-octadec-6-9-12-15-tetraenoyl-sn-glycerol 3-phosphate + OctadecatetraenoilACP -> Acyl carrier protein + 1,2-dioctadec-6-9-12-15-tetraenoyl-sn-glycerol 3-phosphate  (cytosol)
   Genes: sll1848

83. CDP-diacylglycerol synthetase (n-C18 4)
   CTP + H+ + 1,2-dioctadec-6-9-12-15-tetraenoyl-sn-glycerol 3-phosphate -> CDP-1,2-dioctadec-6-9-12-15-tetraenoylglycerol + Diphosphate  (cytosol)
   Genes: cdsA

84. Phosphatidylglycerol synthase (n-C18 4)
   CDP-1,2-dioctadec-6-9-12-15-tetraenoylglycerol + Glycerol 3-phosphate -> CMP + H+ + Phosphatidylglycerophosphate (dioctadec-6-9-12-15-tetraenoyl, n-C18 4)  (cytosol)
   Genes: pgsA

85. Phosphatidylglycerol phosphate phosphatase (n-C18 4)
   H2O + Phosphatidylglycerophosphate (dioctadec-6-9-12-15-tetraenoyl, n-C18 4) -> Phosphatidylglycerol (dioctadec-6-9-12-15-tetraenoyl, n-C18 4) + Phosphate  (cytosol)

86. Glycerol-3-phosphate acyltransferase (C18 3)
   Glycerol 3-phosphate + OctadecatetraenoilACP -> 1-octadec-6-9-12-15-tetraenoyl-sn-glycerol 3-phosphate + Acyl carrier protein  (cytosol)
   Genes: sll1510 or sll1973

87. Glycerol-3-phosphate acyltransferase (C18 3)
   Glycerol 3-phosphate + A-lineloyl-ACP (n-C18 3ACP) -> 1-octadec-9-12-15-trienoyl-sn-glycerol 3-phosphate + Acyl carrier protein  (cytosol)
   Genes: sll1510 or sll1973

88. Stearoyl-CoA desaturase (delta-6 desaturase)
   2 Reduced ferredoxin + 2 H+ + O2 + Linoleoyl-ACP (n-C18 2ACP) -> 2 Oxidized ferredoxin + 2 H2O + G-linolenoilACP  (cytosol)
   Genes: desD_des6_

89. 1-octadec-enoyl-sn-glycerol 3-phosphate O-acyltransferase (n-C18 3)
   1-octadec-6-9-12trienoyl-sn-glycerol 3-phosphate + G-linolenoilACP -> Acyl carrier protein + 1,2-dioctadec-6-9-12-trienoyl-sn-glycerol 3-phosphate  (cytosol)
   Genes: sll1848

90. CDP-diacylglycerol synthetase (n-C18 3)
   CTP + H+ + 1,2-dioctadec-6-9-12-trienoyl-sn-glycerol 3-phosphate -> CDP-1,2-dioctadec-6-9-12-trienoylglycerol + Diphosphate  (cytosol)
   Genes: cdsA

91. Phosphatidylglycerol synthase (n-C18 3)
   CDP-1,2-dioctadec-6-9-12-trienoylglycerol + Glycerol 3-phosphate -> CMP + H+ + Phosphatidylglycerophosphate (dioctadec-6-9-12-trienoyl, n-C18 3)  (cytosol)
   Genes: pgsA

92. Phosphatidylglycerol phosphate phosphatase (n-C18 3)
   H2O + Phosphatidylglycerophosphate (dioctadec-6-9-12-trienoyl, n-C18 3) -> Phosphatidylglycerol (dioctadec-6-9-12-trienoyl, n-C18 3) + Phosphate  (cytosol)

93. Glycerol-3-phosphate acyltransferase (C18 4)
   Glycerol 3-phosphate + G-linolenoilACP -> 1-octadec-6-9-12trienoyl-sn-glycerol 3-phosphate + Acyl carrier protein  (cytosol)
   Genes: sll1510 or sll1973

94. Glycerol-3-phosphate acyltransferase (C18 2)
   Glycerol 3-phosphate + Linoleoyl-ACP (n-C18 2ACP) -> 1-octadec-9-12-dienoyl-sn-glycerol 3-phosphate + Acyl carrier protein  (cytosol)
   Genes: sll1510 or sll1973

95. Glycerol-3-phosphate acyltransferase (C18 1)
   Glycerol 3-phosphate + Cis-octadec-9-enoyl-[acyl-carrier protein] (n-C18 1) -> 1-octadec-9-enoyl-sn-glycerol 3-phosphate + Acyl carrier protein  (cytosol)
   Genes: sll1510 or sll1973

96. Glycerol-3-phosphate acyltransferase (C18:0), EC 2.3.1.15
   Glycerol 3-phosphate + Octadecanoyl-ACP (n-C18:0ACP) -> 1-octadecanoyl-sn-glycerol 3-phosphate + Acyl carrier protein  (cytosol)
   Genes: sll1510 or sll1973

97. 1-hexadecanoyl-sn-glycerol 3-phosphate O-acyltransferase (n-C16:0), EC 2.3.1.51
   1-hexadecanoyl-sn-glycerol 3-phosphate + Palmitoyl-ACP (n-C16:0ACP) -> Acyl carrier protein + 1,2-dihexadecanoyl-sn-glycerol 3-phosphate  (cytosol)
   Genes: sll1848

98. CDP-diacylglycerol synthetase (n-C16:0), EC 2.7.7.41
   CTP + H+ + 1,2-dihexadecanoyl-sn-glycerol 3-phosphate -> CDP-1,2-dihexadecanoylglycerol + Diphosphate  (cytosol)
   Genes: cdsA

99. Phosphatidylglycerol synthase (n-C16:0), EC 2.7.8.5
   CDP-1,2-dihexadecanoylglycerol + Glycerol 3-phosphate -> CMP + H+ + Phosphatidylglycerophosphate (dihexadecanoyl, n-C16:0)  (cytosol)
   Genes: pgsA

100. Phosphatidylglycerol phosphate phosphatase (n-C16:0), EC 3.1.3.27
   H2O + Phosphatidylglycerophosphate (dihexadecanoyl, n-C16:0) -> Phosphatidylglycerol (dihexadecanoyl, n-C16:0) + Phosphate  (cytosol)

101. Glycerol-3-phosphate acyltransferase (C16:0), EC 2.3.1.15
   Glycerol 3-phosphate + Palmitoyl-ACP (n-C16:0ACP) -> 1-hexadecanoyl-sn-glycerol 3-phosphate + Acyl carrier protein  (cytosol)
   Genes: sll1510 or sll1973

102. Trans-2-decenoyl-ACP isomerase
   Trans-Dec-2-enoyl-[acyl-carrier protein] <-> Cis-dec-3-enoyl-[acyl-carrier protein] (n-C10:1)  (cytosol)

Genes: fabZ, fabG, fabF, sll1848, cdsA, desA, desB, desD_des6_, desC_des9_, envM, sll1510, sll1973, fabH, fabD, pgsA